One subsystem of Neisseria_meningitidis_MC58_SEED_model (yw595/SEED), a genome-scale metabolic model of Neisseria meningitidis MC58: 12 reactions and 10 genes.

1. 5-Aminolevulinate hydro-lyase(adding 5-aminolevulinate and, EC 4.2.1.24
   2 5-Aminolevulinate => 2 H2O + H+ + Porphobilinogen  (cytosol)
   Genes: peg.777

2. Porphobilinogen ammonia-lyase (polymerizing), EC 4.3.1.8
   H2O + 4 Porphobilinogen => 4 NH3 + Hydroxymethylbilane  (cytosol)
   Genes: peg.518

3. Hydroxymethylbilane hydro-lyase(cyclizing), EC 4.2.1.75
   Hydroxymethylbilane <=> H2O + UroporphyrinogenIII  (cytosol)
   Genes: peg.753

4. Uroporphyrinogen-III carboxy-lyase, EC 4.1.1.37
   4 H+ + UroporphyrinogenIII <=> 4 CO2 + CoproporphyrinogenIII  (cytosol)
   Genes: peg.757

5. coproporphyrinogen-III:S-adenosyl-L-methionine, EC 1.3.99.22
   2 S-Adenosyl-L-methionine + CoproporphyrinogenIII <=> 2 CO2 + 2 L-Methionine + ProtoporphyrinogenIX + 2 5'-Deoxyadenosine  (cytosol)
   Genes: peg.362

6. S-Adenosyl-L-methionine:uroporphyrin-III C-methyltransferase, EC 2.1.1.107
   2 S-Adenosyl-L-methionine + UroporphyrinogenIII <=> 2 S-Adenosyl-homocysteine + 2 H+ + Precorrin 2  (cytosol)
   Genes: (peg.1118) or (peg.1154)

7. S-Adenosyl-L-methionine:uroporphyrin-III C-methyltransferase, EC 1.3.1.76
   NAD + Precorrin 2 <=> NADH + H+ + Sirohydrochlorin  (cytosol)
   Genes: (peg.1118) or (peg.1154)

8. S-Adenosyl-L-methionine:uroporphyrin-III C-methyltransferase, EC 4.99.1.4
   2 H+ + Siroheme <=> Sirohydrochlorin + Fe2+  (cytosol)
   Genes: (peg.1118) or (peg.1154)

9. Protoporphyrin ferro-lyase, EC 4.99.1.1
   Protoporphyrin + Fe2+ <=> Heme + 2 H+  (cytosol)
   Genes: peg.694

10. Uroporphyrinogen I carboxy-lyase, EC 4.1.1.37
   4 H+ + UroporphyrinogenI <=> 4 CO2 + CoproporphyrinogenI  (cytosol)
   Genes: peg.757

11. L-glutamate-semialdehyde: NADP+, EC 1.2.1.70
   NADPH + H+ + L-Glutamyl-tRNA-Glu <=> NADP + L-Glutamate1-semialdehyde + tRNA-Glu  (cytosol)
   Genes: peg.554

12. (S)-4-Amino-5-oxopentanoate 4,5-aminomutase, EC 5.4.3.8
   5-Aminolevulinate <=> L-Glutamate1-semialdehyde  (cytosol)
   Genes: peg.1794

Subsystem: Heme and Siroheme Biosynthesis